Ubiquinone and other terpenoid-quinone biosynthesis in Eubacterium sp. 14-2
Subsystem of 1235790.0 (lanl/friendlyNets), a genome-scale metabolic model of Eubacterium sp. 14-2. It holds 12 reactions and 4 genes.
The model file names no subsystems; reactions are grouped by the subsystem or pathway that their identifiers have in BiGG, VMH, KEGG or MetaCyc, so a group may be only a fragment of its pathway.

1. L-Tyrosine:2-oxoglutarate aminotransferase, EC 2.6.1.1, 2.6.1.5, 2.6.1.57
   2-Oxoglutarate + L-Tyrosine <=> L-Glutamate + p-hydroxyphenylpyruvate  (cytosol)
   Genes: EOT26689.1 or EOT26688.1 or EOT26688.1 or EOT28812.1 or EOT23470.1 or EOT26688.1

2. chorismate pyruvate-lyase (4-hydroxybenzoate-forming), EC 4.1.3.40
   Chorismate => 4-Hydroxybenzoate + Pyruvate  (cytosol)

3. all-trans-octaprenyl-diphosphate:4-hydroxybenzoate 3-octaprenyltransferase, EC 2.5.1.-, 2.5.1.39
   4-Hydroxybenzoate + Farnesylfarnesylgeraniol => 3-Octaprenyl-4-hydroxybenzoate + PPi + H+  (cytosol)

4. Chorismate hydroxymutase, EC 5.4.4.2, 5.4.99.6
   Chorismate => Isochorismate  (cytosol)

5. 2-succinyl-5-enolpyruvyl-6-hydroxy-3-cyclohexene-1-carboxylate synthase, EC 2.2.1.9
   Isochorismate + 2-Oxoglutarate + H+ => CO2 + 2-Succinyl-5-enolpyruvyl-6-hydroxy-3-cyclohexene-1-carboxylate  (cytosol)

6. 2-succinyl-6-hydroxy-2,4-cyclohexadiene-1-carboxylate synthase, EC 4.2.99.20
   2-Succinyl-5-enolpyruvyl-6-hydroxy-3-cyclohexene-1-carboxylate => SHCHC + Pyruvate  (cytosol)

7. (1R,6R)-6-hydroxy-2-succinylcyclohexa-2,4-diene-1-carboxylate hydrolyase (2-succinylbenzoate-forming), EC 4.2.1.113
   SHCHC => H2O + Succinylbenzoate  (cytosol)

8. O-Succinylbenzoate:CoA ligase (AMP-forming), EC 6.2.1.26
   Succinylbenzoate + ATP + CoA => PPi + AMP + H+ + Succinylbenzoyl-CoA  (cytosol)

9. rxn03396, EC 1.14.13.-
   2-Octaprenyl-6-methoxyphenol + NADPH + O2 => H2O + NADP + H+ + 2-Octaprenyl-6-methoxy-1,4-benzoquinone  (cytosol)

10. rxn03397_c0, EC 2.1.1.201
   2-Octaprenyl-6-methoxy-1,4-benzoquinone + S-Adenosyl-L-methionine => 2-Octaprenyl-3-methyl-6-methoxy-1,4-benzoquinone + S-Adenosyl-homocysteine + H+  (cytosol)

11. 2-Octaprenyl-3-methyl-6-methoxy-1,4-benzoquinone ,NADPH2:oxygen oxidoreductase, EC 1.14.13.-
   NADPH + O2 + H+ + 2-Octaprenyl-3-methyl-6-methoxy-1,4-benzoquinone => H2O + NADP + 2-Octaprenyl-3-methyl-5-hydroxy-6-methoxy-1,4-benzoquinone  (cytosol)

12. 3-demethylubiquinone-9 3-o-methyltransferase, EC 2.1.1.64
   2-Octaprenyl-3-methyl-5-hydroxy-6-methoxy-1,4-benzoquinone + S-Adenosyl-L-methionine => S-Adenosyl-homocysteine + H+ + Ubiquinone-8  (cytosol)